One subsystem of 2702.337 (emmamglass/Gardnerella_Pangenome), a genome-scale metabolic model of Gardnerella vaginalis: 6 reactions and 8 genes.
The model file names no subsystems; reactions are grouped by the subsystem or pathway that their identifiers have in BiGG, VMH, KEGG or MetaCyc, so a group may be only a fragment of its pathway.
The model names genes by KEGG entries, such as aos:AXE84_07825. These are probably homologs, not this organism's own genes.

- dTDP-4-oxo-L-rhamnose + NADPH + H+ <-> dTDP-rhamnose + NADP in the cytosol. Dtdp-4-Dehydrorhamnose Reductase (EC 1.1.1.133), encoded by aos:AXE84_07825.
- ATP + D-Glucose <-> ADP + H+ + D-glucose-6-phosphate in the cytosol. Hexokinase (EC 2.7.1.1, 2.7.1.2), encoded by gvg:HMPREF0421_20174 or pmo:Pmob_0855 or gvg:HMPREF0421_20897.
- 6-O-phosphonato-alpha-D-glucopyranose -> Inositol 3-phosphate in the cytosol. 1D-myo-inositol-3-phosphate lyase (isomerizing) (EC 5.5.1.4), encoded by gvg:HMPREF0421_20264.
- Inositol 3-phosphate + H2O -> Phosphate + L-Inositol in the cytosol. Myo-Inositol-1(Or 4)-Monophosphatase (EC 3.1.3.25), encoded by gvg:HMPREF0421_20796.
- Glucose-1-phosphate + TTP <-> PPi + dTDPglucose in the cytosol. Dttp:Alpha-D-Glucose-1-Phosphate Thymidylyltransferase (EC 2.7.7.24), encoded by gvg:HMPREF0421_20399.
- dTDPglucose -> dTDP-4-oxo-6-deoxy-D-glucose + H2O in the cytosol. Dtdp-Glucose 4,6-Dehydratase (EC 4.2.1.46), encoded by gvh:HMPREF9231_1155.

Subsystem: Streptomycin biosynthesis